Sulfur metabolism in Staphylococcus aureus subsp. aureus ST772-MRSA-V
Subsystem of 1343064.4 (emmamglass/PATHGENN), a genome-scale metabolic model of Staphylococcus aureus subsp. aureus ST772-MRSA-V. It holds 5 reactions and 9 genes.
The model file names no subsystems; reactions are grouped by the subsystem or pathway that their identifiers have in BiGG, VMH, KEGG or MetaCyc, so a group may be only a fragment of its pathway.
Identifiers like sah:SaurJH1_0747 are KEGG genes, often of other species, which seem to stand in for this genome's matching genes.

- Decylubiquinone + 2 H2S2O3 ⇌ Decylubiquinol + Tetrathionate in the cytosol. thiosulfate:6-decylubiquinone oxidoreductase (EC 1.8.5.2), encoded by sah:SaurJH1_0747 or clg:Calag_1231.
- H2O + 3-phosphoadenylylsulfate → Phosphate + APS in the cytosol. 3'-Phospho-5'-Adenylyl Sulfate 3'-Phosphohydrolase (EC 3.1.3.7), encoded by sam:MW1647 or aae:aq_1630.
- Alkanesulfonate + FMNH2 + O2 ⇌ H2O + FMN + Sulfite + RCHO in the cytosol. alkanesulfonate, reduced-FMN:oxygen oxidoreductase (EC 1.14.14.5), encoded by pam:PANA_1376 or ava:Ava_2443 or sam:MW0316.
- H2O + Homocysteine → NH3 + H+ + 2-Oxobutyrate + H2S in the cytosol. L-Homocysteine Hydrogen-Sulfide-Lyase (Deaminating; 2-Oxobutanoate-Forming) (EC 4.4.1.2), encoded by sac:SACOL0503.
- 2 Cytochrome c3+ + H2S ⇌ H+ + S + 2 Cytochrome c2+ in the cytosol. hydrogen-sulfide:flavocytochrome c oxidoreductase (EC 1.8.2.3), encoded by mlq:ASQ50_12760.